Cardiolipin Biosynthesis CL(20:2(11Z,14Z)/18:1(9Z)/14:0/20:5(5Z,8Z,11Z,14Z,17Z)) (PW326528)

Organism: Mus musculus
Category: Metabolic
Propagated by homology from PW242255

Description
Cardiolipin (CL) is an important component of the inner mitochondrial membrane where it constitutes about 20% of the total lipid composition. It is essential for the optimal function of numerous enzymes that are involved in mitochondrial energy metabolism (Wikipedia). Cardiolipin biosynthesis occurs mainly in the mitochondria, but there also exists an alternative synthesis route for CDP-diacylglycerol that takes place in the endoplasmic reticulum. This second route may supplement this pathway. All membrane-localized enzymes are coloured dark green in the image. First, dihydroxyacetone phosphate (or glycerone phosphate) from glycolysis is used by the cytosolic enzyme glycerol-3-phosphate dehydrogenase [NAD(+)] to synthesize sn-glycerol 3-phosphate. Second, the mitochondrial outer membrane enzyme glycerol-3-phosphate acyltransferase esterifies an acyl-group to the sn-1 position of sn-glycerol 3-phosphate to form 1-acyl-sn-glycerol 3-phosphate (lysophosphatidic acid or LPA). Third, the enzyme 1-acyl-sn-glycerol-3-phosphate acyltransferase converts LPA into phosphatidic acid (PA or 1,2-diacyl-sn-glycerol 3-phosphate) by esterifying an acyl-group to the sn-2 position of the glycerol backbone. PA is then transferred to the inner mitochondrial membrane to continue cardiolipin synthesis. Fourth, magnesium-dependent phosphatidate cytidylyltransferase catalyzes the conversion of PA into CDP-diacylglycerol. Fifth, CDP-diacylglycerol--glycerol-3-phosphate 3-phosphatidyltransferase synthesizes phosphatidylglycerophosphate (PGP). Sixth, phosphatidylglycerophosphatase and protein-tyrosine phosphatase dephosphorylates PGP to form phosphatidylglycerol (PG). Last, cardiolipin synthase catalyzes the synthesis of cardiolipin by transferring a phosphatidyl group from a second CDP-diacylglycerol to PG. It requires a divalent metal cation cofactor.

Proteins
Glycerol-3-phosphate dehydrogenase [NAD(+)], cytoplasmic (Gpd1, P13707); Glycerol-3-phosphate dehydrogenase [NAD(+)], cytoplasmic (Gpd1, Q5DTS5); 1-Acyl-sn-glycerol-3-phosphate acyltransferase epsilon (Agpat5, Q9D1E8); 1-acyl-sn-glycerol-3-phosphate acyltransferase epsilon (Agpat5, Q8CGN6); Phosphatidate cytidylyltransferase 2 (Cds2, Q99L43); Phosphatidate cytidylyltransferase 2 (Cds2, Q6NSU1); CDP-diacylglycerol--glycerol-3-phosphate 3-phosphatidyltransferase, mitochondrial (Pgs1, Q8BHF7); CDP-diacylglycerol--glycerol-3-phosphate 3-phosphatidyltransferase, mitochondrial (Pgs1, Q8R4R7); Phosphatidylglycerophosphatase and protein-tyrosine phosphatase 1 (Ptpmt1, Q66GT5); Phosphatidylglycerophosphatase and protein-tyrosine phosphatase 1 (Ptpmt1, Q9D622); Glycerol-3-phosphate acyltransferase; Cardiolipin synthase

Genes in the diagram
Gpam, Crls1

Metabolites
CDP-DG(14:0/20:5(5Z,8Z,11Z,14Z,17Z)); Coenzyme A; Cytidine monophosphate; Cytidine triphosphate; Dihydroxyacetone phosphate; Eicosadienoyl-CoA; Glycerol 3-phosphate; Hydrogen Ion; LysoPA(20:2(11Z,14Z)/0:0); NAD; NADH; Oleoyl-CoA; PA(20:2(11Z,14Z)/18:1(9Z)); PG(16:0/16:0); Phosphate; Pyrophosphate; Water

Reactions among these elements
1. Dihydroxyacetone phosphate + NADH => Glycerol 3-phosphate + NAD; catalysed by Glycerol-3-phosphate dehydrogenase [NAD(+)], cytoplasmic (Gpd1)
2. Eicosadienoyl-CoA + Glycerol 3-phosphate => Coenzyme A + LysoPA(20:2(11Z,14Z)/0:0); catalysed by Glycerol-3-phosphate acyltransferase (Gpam)